# Cardiolipin Biosynthesis CL(i-12:0/24:0/24:0/24:0) (SMP0345239)

Organism: Mus musculus
Category: Metabolite Pathway / Metabolic

## Summary
Cardiolipin (CL) is an important component of the inner mitochondrial membrane where it constitutes about 20% of the total lipid composition. It is essential for the optimal function of numerous enzymes that are involved in mitochondrial energy metabolism (Wikipedia). Cardiolipin biosynthesis occurs mainly in the mitochondria, but there also exists an alternative synthesis route for CDP-diacylglycerol that takes place in the endoplasmic reticulum. This second route may supplement this pathway. All membrane-localized enzymes are coloured dark green in the image. First, dihydroxyacetone phosphate (or glycerone phosphate) from glycolysis is used by the cytosolic enzyme glycerol-3-phosphate dehydrogenase [NAD(+)] to synthesize sn-glycerol 3-phosphate. Second, the mitochondrial outer membrane enzyme glycerol-3-phosphate acyltransferase esterifies an acyl-group to the sn-1 position of sn-glycerol 3-phosphate to form 1-acyl-sn-glycerol 3-phosphate (lysophosphatidic acid or LPA). Third, the enzyme 1-acyl-sn-glycerol-3-phosphate acyltransferase converts LPA into phosphatidic acid (PA or 1,2-diacyl-sn-glycerol 3-phosphate) by esterifying an acyl-group to the sn-2 position of the glycerol backbone. PA is then transferred to the inner mitochondrial membrane to continue cardiolipin synthesis. Fourth, magnesium-dependent phosphatidate cytidylyltransferase catalyzes the conversion of PA into CDP-diacylglycerol. Fifth, CDP-diacylglycerol--glycerol-3-phosphate 3-phosphatidyltransferase synthesizes phosphatidylglycerophosphate (PGP). Sixth, phosphatidylglycerophosphatase and protein-tyrosine phosphatase dephosphorylates PGP to form phosphatidylglycerol (PG). Last, cardiolipin synthase catalyzes the synthesis of cardiolipin by transferring a phosphatidyl group from a second CDP-diacylglycerol to PG. It requires a divalent metal cation cofactor.

## References
PMID 3027100, PMID 3755721, PMID 3015943, PMID 1721057, PMID 16682971, PMID 16141072